BiGGr 155864_8: Methionine Metabolism
Organism: Escherichia coli O157:H7 str. EDL933 (genome 155864.8)
14 reactions and 10 genes.
The model file names no subsystems; reactions are grouped by the subsystem or pathway that their identifiers have in BiGG, VMH, KEGG or MetaCyc, so a group may be only a fragment of its pathway.

1. homoserine O-succinyltransferase, EC 2.3.1.46
   L-homoserine + succinyl-CoA(5-) => coenzyme A(4-) + O-succinyl-L-homoserinate(1-)  (cytosol)
   Genes: LIHHHGLC_05070

2. L-amino acid N-acyltransferase
   acetyl-CoA(4-) + L-methionine <=> N-acetyl-L-methionine(1-) + coenzyme A(4-) + hydron  (cytosol)
   Genes: LIHHHGLC_02062

3. O-succinylhomoserine lyase (L-cysteine), EC 2.5.1.48
   L-cysteine zwitterion + O-succinyl-L-homoserinate(1-) => L-cystathionine + hydron + succinate(2-)  (cytosol)
   Genes: LIHHHGLC_04994

4. cystathionine b-lyase, EC 4.4.1.8
   L-cystathionine + water => L-homocysteine zwitterion + ammonium + pyruvate  (cytosol)
   Genes: LIHHHGLC_03979 or LIHHHGLC_02411

5. homocysteine S-methyltransferase, EC 2.1.1, 2.1.1.10
   (S)-S-adenosyl-L-methionine + L-homocysteine zwitterion => S-adenosyl-L-homocysteine zwitterion + hydron + L-methionine  (cytosol)
   Genes: GAP

6. S-adenosylhomocysteine nucleosidase, EC 3.2.2.9
   S-adenosyl-L-homocysteine zwitterion + water => adenine + S-(5-deoxy-D-ribos-5-yl)-L-homocysteine  (cytosol)
   Genes: LIHHHGLC_00157

7. S-ribosylhomocysteine cleavage enzyme, EC 4.4.1.21
   S-(5-deoxy-D-ribos-5-yl)-L-homocysteine => (S)-4,5-dihydroxypentane-2,3-dione + L-homocysteine zwitterion  (cytosol)
   Genes: LIHHHGLC_03633

8. autoinducer-2 kinase
   ATP(4-) + (S)-4,5-dihydroxypentane-2,3-dione => ADP(3-) + (2S)-2-hydroxy-3,4-diketopentyl phosphate(2-) + hydron  (cytosol)
   Genes: LIHHHGLC_01991

9. 4,5-dihydroxy-2,3-pentanedione cyclization (spontaneous)
   (S)-4,5-dihydroxypentane-2,3-dione => (2R,4S)-2-methyl-2,4-dihydroxydihydrofuran-3-one  (cytosol)
   Genes: none (spontaneous)

10. (2R,4S)-2-methyl-2,3,3,4-tetrahydroxytetrahydrofuran synthesis (spontaneous)
   water + (2R,4S)-2-methyl-2,4-dihydroxydihydrofuran-3-one => (2R,4S)-2-methyltetrahydrofuran-2,3,3,4-tetrol  (cytosol)
   Genes: none (spontaneous)

11. Homocysteine Methyltransferase, EC 2.1.1.10
   L-homocysteine zwitterion + S-methyl-L-methionine => hydron + 2 L-methionine  (cytosol)
   Genes: GAP

12. methionine adenosyltransferase, EC 2.5.1.6
   ATP(4-) + water + L-methionine => (S)-S-adenosyl-L-methionine + hydrogenphosphate + diphosphate(3-)  (cytosol)
   Genes: LIHHHGLC_03915

13. methionine oxidation (spontaneous)
   hydrogen peroxide + L-methionine => water + L-methionine (S)-S-oxide  (cytosol)
   Genes: none (spontaneous)

14. methionine oxidation 2 (spontaneous)
   hydrogen peroxide + L-methionine => water + L-methionine (R)-S-oxide  (cytosol)
   Genes: none (spontaneous)